One subsystem of 1950496.0 (lanl/friendlyNets), a genome-scale metabolic model of Bacteroidales bacterium UBA3672: 12 reactions and 7 genes.
The model file names no subsystems; reactions are grouped by the subsystem or pathway that their identifiers have in BiGG, VMH, KEGG or MetaCyc, so a group may be only a fragment of its pathway.

reaction | equation | compartment | EC | gene rule | PMID
L-Tyrosine:2-oxoglutarate aminotransferase | 2-Oxoglutarate + L-Tyrosine ⇌ L-Glutamate + p-hydroxyphenylpyruvate | cytosol | 2.6.1.1, 2.6.1.5, 2.6.1.57 | MDA3822696.1 or MDA3823045.1 or MDA3823002.1 | -
chorismate pyruvate-lyase (4-hydroxybenzoate-forming) | Chorismate → 4-Hydroxybenzoate + Pyruvate | cytosol | 4.1.3.40 | - | -
all-trans-octaprenyl-diphosphate:4-hydroxybenzoate 3-octaprenyltransferase | 4-Hydroxybenzoate + Farnesylfarnesylgeraniol → 3-Octaprenyl-4-hydroxybenzoate + PPi + H+ | cytosol | 2.5.1.-, 2.5.1.39 | - | -
Chorismate hydroxymutase | Chorismate → Isochorismate | cytosol | 5.4.4.2, 5.4.99.6 | - | -
2-succinyl-5-enolpyruvyl-6-hydroxy-3-cyclohexene-1-carboxylate synthase | 2-Oxoglutarate + H+ + Isochorismate → 2-Succinyl-5-enolpyruvyl-6-hydroxy-3-cyclohexene-1-carboxylate + CO2 | cytosol | 2.2.1.9 | MDA3821610.1 | -
2-succinyl-6-hydroxy-2,4-cyclohexadiene-1-carboxylate synthase | 2-Succinyl-5-enolpyruvyl-6-hydroxy-3-cyclohexene-1-carboxylate → Pyruvate + SHCHC | cytosol | 4.2.99.20 | - | -
(1R,6R)-6-hydroxy-2-succinylcyclohexa-2,4-diene-1-carboxylate hydrolyase (2-succinylbenzoate-forming) | SHCHC → H2O + Succinylbenzoate | cytosol | 4.2.1.113 | MDA3822323.1 | -
O-Succinylbenzoate:CoA ligase (AMP-forming) | Succinylbenzoate + ATP + CoA → PPi + AMP + H+ + Succinylbenzoyl-CoA | cytosol | 6.2.1.26 | MDA3822322.1 | -
4-(2-carboxyphenyl)-4-oxobutanoyl-CoA dehydratase (cyclizing) | H+ + Succinylbenzoyl-CoA → 1,4-Dihydroxy-2-naphthoyl-CoA + H2O | cytosol | 4.1.3.36 | MDA3821460.1 | -
rxn03396 | 2-Octaprenyl-6-methoxyphenol + NADPH + O2 → H2O + NADP + H+ + 2-Octaprenyl-6-methoxy-1,4-benzoquinone | cytosol | 1.14.13.- | - | -
rxn03397_c0 | 2-Octaprenyl-6-methoxy-1,4-benzoquinone + S-Adenosyl-L-methionine → 2-Octaprenyl-3-methyl-6-methoxy-1,4-benzoquinone + S-Adenosyl-homocysteine + H+ | cytosol | 2.1.1.201 | - | -
2-Octaprenyl-3-methyl-6-methoxy-1,4-benzoquinone ,NADPH2:oxygen oxidoreductase | NADPH + O2 + H+ + 2-Octaprenyl-3-methyl-6-methoxy-1,4-benzoquinone → 2-Octaprenyl-3-methyl-5-hydroxy-6-methoxy-1,4-benzoquinone + H2O + NADP | cytosol | 1.14.13.- | - | -

Subsystem: Ubiquinone and other terpenoid-quinone biosynthesis